AC (cumbof/muODE): streptomycin biosynthesis
Organism: an organism or community that the file does not name
6 reactions and 4 genes.

reaction | equation | compartment | EC | gene rule | PMID
rxn00704_c0: alpha-D-Glucose 1-phosphate 1,6-phosphomutase | Glucose-1-phosphate ⇌ D-glucose-6-phosphate | cytosol | 5.4.2.2 | CP102254_1_3395 | -
rxn00778_c0: D-Ribose 1,5-phosphomutase | Ribose 1-phosphate ⇌ ribose-5-phosphate | cytosol | 5.4.2.7 | CP102254_1_1578 or CP102254_1_3395 | -
rxn00879_c0: myo-Inositol:NAD+ 2-oxidoreductase | NAD + L-Inositol ⇌ H+ + NADH + 2-Inosose | cytosol | 1.1.1.18 | CP102254_1_1083 or CP102254_1_445 | -
rxn02379_c0: alpha-D-Hexose 1-phosphate 1,6-phosphomutase | alpha-D-Hexose 1-phosphate ⇌ alpha-D-Hexose 6-phosphate | cytosol | 5.4.2.2 | CP102254_1_3395 | -
rxn12204_c0: alpha-D-glucose 1,6-phosphomutase | Glucose-1-phosphate ⇌ beta-D-Glucose 6-phosphate | cytosol | 5.4.2.2 | CP102254_1_3395 | -
rxn15115_c0: D-Ribose 1,5-phosphomutase | Ribose 1-phosphate ⇌ alpha-D-Ribose 5-phosphate | cytosol | 5.4.2.7 | CP102254_1_1578 or CP102254_1_3395 | -